One subsystem of Path2Models BMID000000142511, a genome-scale metabolic model of Escherichia coli (strain ATCC 9637 / CCM 2024 / DSM 1116 / NCIMB 8666 / NRRL B-766 / W): 14 reactions and 31 genes.
The model assigns no subsystems; reactions are grouped by the KEGG pathway of their KEGG reaction, so a group may be only a fragment of its pathway. Arrows are two-way because the pipeline did not curate directions.

1. L-ribulose-5-phosphate 4-epimerase, EC 5.1.3.4
   D-xylulose 5-phosphate(2-) <=> L-ribulose 5-phosphate(2-)  (intracellular)
   Genes: WFL_00295 or WFL_18835 or WFL_22185 or MetaCyc_GJE5_59_MONOMER or MetaCyc_GJE5_3847_MONOMER or MetaCyc_GJE5_4546_MONOMER

2. L-ribulose-5-phosphate 3-epimerase, EC 5.-.-.-, 5.1.3.1, 5.1.3.22
   L-xylulose 5-phosphate(2-) <=> L-ribulose 5-phosphate(2-)  (intracellular)
   Genes: WFL_18830 or WFL_22180 or MetaCyc_GJE5_3846_MONOMER or MetaCyc_GJE5_4545_MONOMER

3. 3-Dehydro-L-gulonate:NADP+ 2-oxidoreductase, EC 1.1.1.130
   H(+) + NADPH + 2,3-diketogulonate <=> NADP(+) + 3-dehydro-L-gulonate  (intracellular)
   Genes: WFL_18795

4. ATP:3-dehydro-L-gulonate 6-phosphotransferase, EC 2.7.1.53
   H(+) + 3-dehydro-L-gulonate 6-phosphate + ADP <=> ATP + 3-dehydro-L-gulonate  (intracellular)
   Genes: WFL_18820

5. 3-Dehydro-L-gulonate:NAD+ 2-oxidoreductase, EC 1.1.1.130
   H(+) + NADH(2-) + 2,3-diketogulonate <=> 3-dehydro-L-gulonate + NAD(+)  (intracellular)
   Genes: WFL_18795

6. UDP-glucose:NAD+ 6-oxidoreductase, EC 1.1.1.22
   H2O + UDP-D-glucose(2-) + 2 NAD(+) <=> 3 H(+) + 2 NADH(2-) + UDP-alpha-D-glucuronate(3-)  (intracellular)
   Genes: WFL_10715 or MetaCyc_GJE5_2185_MONOMER

7. R07671, EC 2.7.1.69
   ascorbate + Protein N(pi)-phospho-L-histidine <=> Protein histidine + L-ascorbate-6-phosphate  (intracellular)
   Genes: WFL_00620 or WFL_22155 or WFL_22165 or WFL_22170

8. R07677, EC 3.1.1.-
   H2O + L-ascorbate-6-phosphate <=> H(+) + 3-dehydro-L-gulonate 6-phosphate  (intracellular)
   Genes: WFL_22150 or MetaCyc_GJE5_4540_MONOMER

9. 3-dehydro-L-gulonate-6-phosphate carboxy-lyase, EC 4.1.1.85
   H(+) + 3-dehydro-L-gulonate 6-phosphate <=> L-xylulose 5-phosphate(2-) + CO(2)  (intracellular)
   Genes: WFL_18825 or WFL_22175 or MetaCyc_GJE5_3845_MONOMER or MetaCyc_GJE5_4544_MONOMER

10. R03277, EC 4.1.2.20
   pyruvate + 2-hydroxy-3-oxopropanoate <=> 2-dehydro-3-deoxy-D-glucarate(2-)  (intracellular)
   Genes: WFL_16605

11. D-glucarate hydro-lyase, EC 4.2.1.40
   H2O + 2-dehydro-3-deoxy-D-glucarate(2-) <=> D-glucarate  (intracellular)
   Genes: WFL_14635

12. D-Glucarate hydro-lyase, EC 4.2.1.40
   H2O + 5-dehydro-4-deoxy-D-glucarate(2-) <=> D-glucarate  (intracellular)
   Genes: WFL_14635 or MetaCyc_GJE5_2990_MONOMER or MetaCyc_GJE5_2991_MONOMER

13. 5-Dehydro-4-deoxy-D-glucarate tartronate-semialdehyde-lyase, EC 4.1.2.20
   pyruvate + 2-hydroxy-3-oxopropanoate <=> 5-dehydro-4-deoxy-D-glucarate(2-)  (intracellular)
   Genes: WFL_16605 or MetaCyc_GJE5_3386_MONOMER

14. galactarate hydro-lyase (5-dehydro-4-deoxy-D-glucarate-forming), EC 4.2.1.42
   H2O + 5-dehydro-4-deoxy-D-glucarate(2-) <=> D-galactarate  (intracellular)
   Genes: WFL_16620 or MetaCyc_GJE5_3388_MONOMER

Genes: WFL_18825, WFL_22175, MetaCyc_GJE5_3845_MONOMER, MetaCyc_GJE5_4544_MONOMER, WFL_18820, WFL_00295, WFL_18835, WFL_22185, MetaCyc_GJE5_59_MONOMER, MetaCyc_GJE5_3847_MONOMER, MetaCyc_GJE5_4546_MONOMER, WFL_18830, WFL_22180, MetaCyc_GJE5_3846_MONOMER, MetaCyc_GJE5_4545_MONOMER, WFL_10715, MetaCyc_GJE5_2185_MONOMER, WFL_18795, WFL_00620, WFL_22155, WFL_22165, WFL_22170, WFL_22150, MetaCyc_GJE5_4540_MONOMER, WFL_16605, WFL_14635, MetaCyc_GJE5_2990_MONOMER, MetaCyc_GJE5_2991_MONOMER, MetaCyc_GJE5_3386_MONOMER, WFL_16620, MetaCyc_GJE5_3388_MONOMER

Subsystem: Ascorbate and aldarate metabolism